AGORA2 Klebsiella pneumoniae subsp pneumoniae KPNIH5: Histidine metabolism
Organism: Klebsiella pneumoniae subsp pneumoniae KPNIH5
19 reactions and 34 genes.
Reactions are grouped by the subsystem they have in other AGORA2 strains.

reaction | equation | compartment | EC | gene rule | PMID
ATPPRT: ATP phosphoribosyltransferase | ATP + 5-Phospho-alpha-D-ribose 1-diphosphate => Diphosphate + 1-(5-Phosphoribosyl)-ATP | cytoplasm | 2.4.2.17 | 1087444.3.5278_1.peg | -
PRATPP: phosphoribosyl-ATP pyrophosphatase | H2O + 1-(5-Phosphoribosyl)-ATP => H+ + Diphosphate + 1-(5-Phosphoribosyl)-AMP | cytoplasm | 3.6.1.31 | 1087444.3.5271_5_4.peg | -
PRAMPC: phosphoribosyl-AMP cyclohydrolase | H2O + 1-(5-Phosphoribosyl)-AMP => 1-(5-Phosphoribosyl)-5-[(5-phosphoribosylamino)methylideneamino]imidazole-4-carboxamide | cytoplasm | 3.5.4.19 | 1087444.3.5271_5_4.peg | -
PRMICI: 1-(5-phosphoribosyl)-5-[(5-phosphoribosylamino)methylideneamino)imidazole-4-carboxamide isomerase | 1-(5-Phosphoribosyl)-5-[(5-phosphoribosylamino)methylideneamino]imidazole-4-carboxamide <=> 5-[(5-phospho-1-deoxyribulos-1-ylamino)methylideneamino]-1-(5-phosphoribosyl)imidazole-4-carboxamide | cytoplasm | 5.3.1.16 | 1087444.3.5273_6.peg | -
IG3PS: Imidazole-glycerol-3-phosphate synthase | L-glutamine + 5-[(5-phospho-1-deoxyribulos-1-ylamino)methylideneamino]-1-(5-phosphoribosyl)imidazole-4-carboxamide => 5-Amino-1-(5-Phospho-D-ribosyl)imidazole-4-carboxamide + D-erythro-1-(Imidazol-4-yl)glycerol 3-phosphate + L-glutamate + H+ | cytoplasm | 2.4.2.- | 1087444.3.5274_7.peg | -
IGPDH: imidazoleglycerol-phosphate dehydratase | D-erythro-1-(Imidazol-4-yl)glycerol 3-phosphate => H2O + 3-(Imidazol-4-yl)-2-oxopropyl phosphate | cytoplasm | 4.2.1.19 | 1087444.3.5275_11_8.peg | -
HSTPTr: Histidinol-phosphate aminotransferase (EC 2.6.1.9) | 2-Oxoglutarate + L-Histidinol phosphate <=> L-glutamate + 3-(Imidazol-4-yl)-2-oxopropyl phosphate | cytoplasm | 2.6.1.9 | 1087444.3.5276_9.peg | -
HISTP: histidinol-phosphatase | H2O + L-Histidinol phosphate => L-Histidinol + phosphate | cytoplasm | 3.1.3.15 | 1087444.3.5275_11_8.peg | -
HISTD: histidinol dehydrogenase | H2O + L-Histidinol + 2 NAD+ => 3 H+ + L-histidine + 2 NADH | cytoplasm | 1.1.1.23 | 1087444.3.5277_15.peg | -
HISD: Histidase | L-histidine => Ammonium + Urocanate | cytoplasm | 4.3.1.3 | WP_002895420.1 or KPNIH5_RS15650 | -
URCN: Urocanase | H2O + Urocanate => 4-Imidazolone-5-propanoate | cytoplasm | 4.2.1.49 | KPNIH5_RS15655 or WP_004151699.1 | -
IZPN: Imidazolonepropionase | 4-Imidazolone-5-propanoate + H2O => N-Formimidoyl-L-glutamate + H+ | cytoplasm | 3.5.2.7 | KPNIH5_RS15670 or WP_004151697.1 | -
FGLU: formimidoylglutamase | N-Formimidoyl-L-glutamate + H2O + H+ => Formamide + L-glutamate | cytoplasm | 3.5.3.8 | KPNIH5_RS15665 or KPNIH5_RS04375 | -
HISDC: Histidine Decarboxylase | H+ + L-histidine => CO2 + Histamine | cytoplasm | 4.1.1.22, 4.1.1.28 | WP_004151857.1 or KPNIH5_RS12585 | -
HISTDOX: L-histidinol:NAD+ oxidoreductase | L-Histidinol + NAD+ <=> H+ + L-Histidinal + NADH | cytoplasm | - | WP_004152514.1 or KPNIH5_RS01820 or KPNIH5_RS01820 or WP_004152514.1 | -
HISTLOX: L-histidinal:NAD+ oxidoreductase | H2O + L-Histidinal + NAD+ => 2 H+ + L-histidine + NADH | cytoplasm | - | KPNIH5_RS01820 or WP_004152514.1 or WP_004152514.1 or KPNIH5_RS01820 | -
IMACTD: Imidazole Acetaldeyde Dehydrogenase | H2O + imidazole-4-acetaldehyde + NAD+ => 2 H+ + imidazol-4-ylacetate + NADH | cytoplasm | 1.2.1.3 | WP_002901243.1 or WP_002915818.1 or WP_004150814.1 or WP_004152003.1 or KPNIH5_RS02810 or KPNIH5_RS18970 or WP_004151568.1 or WP_004151779.1 or WP_004151810.1 or WP_004151035.1 or KPNIH5_RS14465 | -
INHINDH: iad[c] amidohydrolase | H2O + Indole-3-acetamide => indole-3-acetate + Ammonium | cytoplasm | 3.5.1.4 | KPNIH5_RS06275 or KPNIH5_RS07455 | -
NFASPAH: N-Formyl-L-aspartate amidohydrolase | H2O + N-Formyl-L-aspartate <=> L-aspartate + Formate | cytoplasm | - | WP_002898927.1 or KPNIH5_RS04145 | -

Genes: 1087444.3.5278_1.peg, KPNIH5_RS15665, KPNIH5_RS04375, WP_002895420.1, KPNIH5_RS15650, WP_004151857.1, KPNIH5_RS12585, 1087444.3.5277_15.peg, WP_004152514.1, KPNIH5_RS01820, 1087444.3.5275_11_8.peg, 1087444.3.5276_9.peg, 1087444.3.5274_7.peg, WP_002901243.1, WP_002915818.1, WP_004150814.1, WP_004152003.1, KPNIH5_RS02810, KPNIH5_RS18970, WP_004151568.1, WP_004151779.1, WP_004151810.1, WP_004151035.1, KPNIH5_RS14465, KPNIH5_RS06275, KPNIH5_RS07455, KPNIH5_RS15670, WP_004151697.1, WP_002898927.1, KPNIH5_RS04145, 1087444.3.5271_5_4.peg, 1087444.3.5273_6.peg, KPNIH5_RS15655, WP_004151699.1